One subsystem of ChargeInt (egreen18/LrGG_GEM), a genome-scale metabolic model of an organism or community that the file does not name: 10 reactions and 2 genes.
The model file names no subsystems; reactions are grouped by the subsystem or pathway that their identifiers have in BiGG, VMH, KEGG or MetaCyc, so a group may be only a fragment of its pathway.

1. 3-hydroxyisobutyryl-CoA hydrolase, EC 3.1.2.4
   H2O + (S)-3-Hydroxyisobutyryl-CoA => H+ + Coenzyme A + 3-Hydroxy-2-methylpropanoate  (cytosol)
   Note: MetaNetX (MNX) Equation: MNXR32754

2. 2-aceto-2-hydroxybutanoate synthase, EC 2.2.1.6
   H+ + Pyruvate + 2-Oxobutanoate => CO2 + (S)-2-Aceto-2-hydroxybutanoate  (cytosol)
   Genes: lcl_NC_013198_1_prot_WP_005686061_1_1853
   Note: RHEA: 27654;27655;27656;27657
BioCyc: META:ACETOOHBUTSYN-RXN
MetaNetX (MNX) Equation: MNXR76182
KEGG Reaction: R08648

3. Ketol-acid reductoisomerase (2-Acetolactate), EC 1.1.1.86
   H+ + Nicotinamide adenine dinucleotide phosphate - reduced + (S)-2-Aceto-2-hydroxybutanoate <=> Nicotinamide adenine dinucleotide phosphate + (R)-2,3-Dihydroxy-3-methylpentanoate  (cytosol)
   Note: BioCyc: META:ACETOOHBUTREDUCTOISOM-RXN;META:RXN-16062
BioPath Reaction: RXN01320
MetaNetX (MNX) Equation: MNXR72831
RHEA: 13493;13494;13495;13496
UniPathway Reaction: UER00056

4. Dihydroxy-acid dehydratase (2,3-dihydroxy-3-methylpentanoate), EC 4.2.1.9
   (R)-2,3-Dihydroxy-3-methylpentanoate => H2O + (S)-3-Methyl-2-oxopentanoate  (cytosol)
   Note: BioCyc: META:DIHYDROXYMETVALDEHYDRAT-RXN
BioPath Reaction: RXN00766
MetaNetX (MNX) Equation: MNXR1536
KEGG Reaction: R05070
RHEA: 27694;27695;27696;27697
UniPathway Reaction: UCR05070;UER00057

5. Isoleucine transaminase, EC 2.6.1.42
   2-Oxoglutarate + L-Isoleucine <=> L-Glutamate + (S)-3-Methyl-2-oxopentanoate  (cytosol)
   Genes: lcl_NC_013198_1_prot_WP_014569847_1_1982
   Note: BioCyc: META:BRANCHED-CHAINAMINOTRANSFERILEU-RXN
MetaNetX (MNX) Equation: MNXR31743
KEGG Reaction: R02199
RHEA: 24801;24802;24803;24804
UniPathway Reaction: UCR02199;UER00058

6. Leucine transaminase, EC 2.6.1.67
   2-Oxoglutarate + L-Leucine <=> L-Glutamate + 4-Methyl-2-oxopentanoate  (cytosol)
   Genes: lcl_NC_013198_1_prot_WP_014569847_1_1982
   Note: BioCyc: META:BRANCHED-CHAINAMINOTRANSFERLEU-RXN
MetaNetX (MNX) Equation: MNXR31792
KEGG Reaction: R01090
RHEA: 18321;18322;18323;18324
UniPathway Reaction: UCR01090;UER00073;UER00857

7. Valine transaminase, EC 2.6.1.6
   2-Oxoglutarate + L-Valine <=> L-Glutamate + 3-Methyl-2-oxobutanoate  (cytosol)
   Genes: lcl_NC_013198_1_prot_WP_014569847_1_1982
   Note: BioCyc: META:BRANCHED-CHAINAMINOTRANSFERVAL-RXN
MetaNetX (MNX) Equation: MNXR32586
KEGG Reaction: R01214
RHEA: 24813;24814;24815;24816
UniPathway Reaction: UCR01214;UER00062

8. Valine dehydrogenase, EC 1.4.1.23, 1.4.1.9
   H2O + Nicotinamide adenine dinucleotide + L-Valine <=> Ammonium + H+ + Nicotinamide adenine dinucleotide - reduced + 3-Methyl-2-oxobutanoate  (cytosol)

9. Acetolactate synthase, EC 2.2.1.6
   H+ + 2 Pyruvate => CO2 + (S)-2-Acetolactate  (cytosol)
   Genes: lcl_NC_013198_1_prot_WP_005686061_1_1853
   Note: BioCyc: META:ACETOLACTSYN-RXN
MetaNetX (MNX) Equation: MNXR68259
KEGG Reaction: R00226
RHEA: 25249;25250;25251;25252
UniPathway Reaction: UCR00226;UER00677

10. Acyl CoA dehydrogenase  isobutyryl CoA, EC 1.3.99.2
   O2 + 2 Isobutyryl-CoA => 2 H2O + 2 2-Methylprop-2-enoyl-CoA  (cytosol)
   Note: MetaNetX (MNX) Equation: MNXR428

Genes: lcl_NC_013198_1_prot_WP_005686061_1_1853, lcl_NC_013198_1_prot_WP_014569847_1_1982

Subsystem: Valine, leucine, and isoleucine metabolism